Tyrosine, Tryptophan, and Phenylalanine Metabolism in Helicobacter pylori 26695
Subsystem of iIT341_active (SystemsBioinformatics/ecmtool), a genome-scale metabolic model of Helicobacter pylori 26695. It holds 16 reactions and 14 genes.
The model file names no subsystems; reactions are grouped by the subsystem or pathway that their identifiers have in BiGG, VMH, KEGG or MetaCyc, so a group may be only a fragment of its pathway.

1. 3-deoxy-D-arabino-heptulosonate 7-phosphate synthetase (DDPA), EC 2.5.1.54
   D-Erythrose 4-phosphate + H2O + Phosphoenolpyruvate → 2-Dehydro-3-deoxy-D-arabino-heptonate 7-phosphate + Phosphate  (cytosol)
   Genes: HP0134

2. 3-dehydroquinate synthase (DHQS), EC 4.2.3.4
   2-Dehydro-3-deoxy-D-arabino-heptonate 7-phosphate → 3-Dehydroquinate + Phosphate  (cytosol)
   Genes: aroB

3. 3-dehydroquinate dehydratase, irreversible (DHQTi), EC 4.2.1.10
   3-Dehydroquinate ⇌ 3-Dehydroshikimate + H2O  (cytosol)
   Genes: HP1038

4. Shikimate dehydrogenase (SHK3Dr), EC 1.1.1.25, 1.1.1.282
   3-Dehydroshikimate + H+ + Nicotinamide adenine dinucleotide phosphate - reduced ⇌ Nicotinamide adenine dinucleotide phosphate + Shikimate  (cytosol)
   Genes: aroE

5. Shikimate kinase (SHKK), EC 2.7.1.71
   ATP + Shikimate → ADP + H+ + Shikimate 5-phosphate  (cytosol)
   Genes: aroK

6. 3-phosphoshikimate 1-carboxyvinyltransferase (PSCVT), EC 2.5.1.19
   Phosphoenolpyruvate + Shikimate 5-phosphate ⇌ 5-O-(1-Carboxyvinyl)-3-phosphoshikimate + Phosphate  (cytosol)
   Genes: HP0401

7. Chorismate synthase (CHORS), EC 4.2.3.5
   5-O-(1-Carboxyvinyl)-3-phosphoshikimate → Chorismate + Phosphate  (cytosol)
   Genes: HP0663

8. Chorismate mutase (CHORM), EC 5.4.99.5
   Chorismate → Prephenate  (cytosol)
   Genes: HP0291

9. Prephenate dehydrogenase (PPND), EC 1.3.1.12
   Nicotinamide adenine dinucleotide + Prephenate → 3-(4-Hydroxyphenyl)pyruvate + CO2 + Nicotinamide adenine dinucleotide - reduced  (cytosol)
   Genes: HP1380

10. Tyrosine transaminase (TYRTA), EC 2.6.1.57, 2.6.1.5, 2.6.1.9, 2.6.1.1
   2-Oxoglutarate + L-Tyrosine ⇌ 3-(4-Hydroxyphenyl)pyruvate + L-Glutamate  (cytosol)
   Genes: HP0672

11. Phenylalanine transaminase (PHETA1), EC 2.6.1.57, 2.6.1.5, 2.6.1.9, 2.6.1.1
   2-Oxoglutarate + L-Phenylalanine ⇌ L-Glutamate + Phenylpyruvate  (cytosol)
   Genes: HP0672

12. Prephenate dehydratase (PPNDH), EC 4.2.1.91, 4.2.1.51
   H+ + Prephenate → CO2 + H2O + Phenylpyruvate  (cytosol)

13. Anthranilate phosphoribosyltransferase (ANPRT), EC 2.4.2.18
   Anthranilate + 5-Phospho-alpha-D-ribose 1-diphosphate → Diphosphate + N-(5-Phospho-D-ribosyl)anthranilate  (cytosol)
   Genes: trpD

14. Phosphoribosylanthranilate isomerase (irreversible) (PRAIi), EC 5.3.1.24
   N-(5-Phospho-D-ribosyl)anthranilate → 1-(2-Carboxyphenylamino)-1-deoxy-D-ribulose 5-phosphate  (cytosol)
   Genes: HP1279

15. Indole-3-glycerol-phosphate synthase (IGPS), EC 4.1.1.48
   1-(2-Carboxyphenylamino)-1-deoxy-D-ribulose 5-phosphate + H+ → C'-(3-Indolyl)-glycerol 3-phosphate + CO2 + H2O  (cytosol)
   Genes: HP1279

16. Tryptophan synthase (indoleglycerol phosphate) (TRPS1), EC 4.2.1.20
   C'-(3-Indolyl)-glycerol 3-phosphate + L-Serine → Glyceraldehyde 3-phosphate + H2O + L-Tryptophan  (cytosol)
   Genes: HP1278 and trpA